One subsystem of sve_target_model_sco_complete (kaist-sbml/gem), a genome-scale metabolic model of an organism or community that the file does not name: 205 reactions.

- 0.003614 Triacylglycerol (triante-isoheptadecanoyl, ante-iso-C17:0) + 5.9e-05 phosphatidylinositol (diisotetradecanoyl, iso-C14:0) + 0.08069 L-Cysteine + 0.17554 UTP + 0.37332 L-Proline + 0.001682 Triacylglycerol (triisoheptadecanoyl, iso-C17:0) + 0.000349 phosphatidylethanolamine (ditetradecanoyl, n-C14:0) + 0.000658 Mn2+ + 0.00416 Triacylglycerol (trihexadecanoyl, n-C16:0) + 0.019494 1,5-Diaminopentane + 0.005849 [4Fe-4S] iron-sulfur cluster + 0.005085 S-Adenosyl-L-methionine + 0.000149 1,2-diisotetradecanoyl-sn-glycerol 3-phosphate + 0.002387 Heme A + 0.166453 UDPgalactose + 0.013699 Spermidine + 4.2e-05 1,2-dipentadecanoyl-sn-glycerol 3-phosphate + 0.011698 [2Fe-2S] iron-sulfur cluster + 0.001238 cardiolipin (isotetrahexadecanoyl, iso-C16:0) + 0.001616 phosphatidylethanolamine (diisoheptadecanoyl, iso-C17:0) + 0.00031 phosphatidylinositol (dihexadecanoyl, n-C16:0) + 0.000674 Cu2+ + 0.004309 10-Formyltetrahydrofolate + 0.004952 Calcium + 0.00266 CoA + 0.000425 1,2-diisopentadecanoyl-sn-glycerol 3-phosphate + 0.003536 glycerol teichoic acid (n=25), unlinked, glucose substituted + 0.022527 Putrescine + 0.154187 Glycogen + 0.000451 cardiolipin (isotetraheptadecanoyl, iso-C17:0) + 9.8e-05 cardiolipin (tetratetradecanoyl, n-C14:0) + 0.010787 lipoate (protein bound) + 0.003997 phosphatidylethanolamine (dihexadecanoyl, n-C16:0) + 0.004614 Triacylglycerol (triisohexadecanoyl, iso-C16:0) + 8e-05 phosphatidylinositol (dihexadec-9enoyl, n-C16:1) + 0.0002 1,2-dihexadec-9-enoyl-sn-glycerol 3-phosphate + 0.016297 dATP + 0.06539 L-Tyrosine + 0.24831 L-Isoleucine + 0.000287 cardiolipin (tetrahexadec-9-enoyl, n-C16:1) + 0.000796 Triacylglycerol (triisotetradecanoyl, iso-C14:0) + 0.000344 phosphatidylinositol (diisohexadecanoyl, iso-C16:0) + 0.55317 Glycine + 0.003306 Protoheme + 0.000324 Zinc + 0.60978 L-Alanine + 0.00274 NADPH + 0.000169 phosphatidylinositol (diisopentadecanoyl, iso-C15:0) + 0.13521 L-Phenylalanine + 0.18569 potassium + 0.004126 Sulfate + 0.000735 1,2-diante-isopentadecanoyl-sn-glycerol 3-phosphate + 0.002427 Heme O + 0.10195 L-Arginine + 7e-06 Molybdate + 0.00061 cardiolipin (isotetrapentadecanoyl, iso-C15:0) + 0.003066 NAD+ + 0.13981 L-Leucine + 6.1e-05 cardiolipin (tetrapentadecanoyl, n-C15:0) + 0.004433 phosphatidylethanolamine (diisohexadecanoyl, iso-C16:0) + 0.22152 L-Valine + 0.000293 phosphatidylinositol (diante-isopentadecanoyl, ante-iso-C15:0) + 0.001286 Adenosylcobalamin + 0.00258 Menaquinol 9 + 0.12059 L-Methionine + 0.042326 dTTP + 0.006388 Fe2+ + 0.012379 Ammonium + 0.000364 Triacylglycerol (tritetradecanoyl, n-C14:0) + 0.003062 NADH + 0.042326 dCTP + 0.003933 Triacylglycerol (triante-isopentadecanoyl, ante-iso-C15:0) + 0.004431 5-Methyltetrahydrofolate + 0.003536 glycerol teichoic acid (n=25), unlinked, D-ala substituted + 71.6244 H2O + 0.000778 1,2-dihexadecanoyl-sn-glycerol 3-phosphate + 0.002592 FAD + 0.001068 Triacylglycerol (trihexadec-9-enoyl, n-C16:1) + 0.004581 5,6,7,8-Tetrahydrofolate + 0.008253 magnesium + 0.001055 cardiolipin (ante-isotetrapentadecanoyl, ante-iso-C15:0) + 6.8e-05 1,2-ditetradecanoyl-sn-glycerol 3-phosphate + 0.002744 NADP+ + 0.002273 Triacylglycerol (triisopentadecanoyl, iso-C15:0) + 0.008349 Biotin + 0.001282 bis-molybdopterin guanine dinucleotide + 0.00481 Thiamine diphosphate + 0.003778 phosphatidylethanolamine (diante-isopentadecanoyl, ante-iso-C15:0) + 0.000676 1,2-diante-isoheptadecanoyl-sn-glycerol 3-phosphate + 0.002198 Undecaprenyl diphosphate + 0.008287 Pyridoxal 5'-phosphate + 0.13226 CTP + 0.1418 L-Glutamine + 0.003472 phosphatidylethanolamine (diante-isoheptadecanoyl, ante-iso-C17:0) + 0.26691 L-Threonine + 0.00446 5,10-Methylenetetrahydrofolate + 0.00097 cardiolipin (ante-isotetraheptadecanoyl, ante-iso-C17:0) + 0.18343 L-Asparagine + 0.07991 L-Histidine + 1.7e-05 phosphatidylinositol (dipentadecanoyl, n-C15:0) + 0.016297 dGTP + 0.007428 Fe3+ + 2.7e-05 phosphatidylinositol (ditetradecanoyl, n-C14:0) + 0.000269 phosphatidylinositol (diante-isoheptadecanoyl, ante-iso-C17:0) + 0.004952 Chloride + 0.000125 phosphatidylinositol (diisoheptadecanoyl, iso-C17:0) + 0.25085 L-Glutamate + 0.10035 GTP + 0.003536 glycerol teichoic acid (n=25), unlinked, unsubstituted + 0.001116 cardiolipin (tetrahexadecanoyl, n-C16:0) + 0.21339 L-Serine + 0.000218 phosphatidylethanolamine (dipentadecanoyl, n-C15:0) + 0.000314 1,2-diisoheptadecanoyl-sn-glycerol 3-phosphate + 0.000764 phosphatidylethanolamine (diisotetradecanoyl, iso-C14:0) + 0.001026 phosphatidylethanolamine (dihexadec-9enoyl, n-C16:1) + 0.00235 molybdopterin guanine dinucleotide + 0.03275 L-Tryptophan + 75.8105 ATP + 0.009842 Spermine + 0.000863 1,2-diisohexadecanoyl-sn-glycerol 3-phosphate + 0.0708 L-Lysine + 0.18599 L-Aspartate + 0.02984 two linked disacharide tetrapeptide murein units (uncrosslinked, middle of chain) + 0.000307 nickel + 2.4e-05 Co2+ + 0.000213 cardiolipin (isotetratetradecanoyl, iso-C14:0) + 0.002236 Siroheme + 0.002184 phosphatidylethanolamine (diisopentadecanoyl, iso-C15:0) + 0.030136 two disacharide linked murein units, tetrapeptide corsslinked tetrapeptide (A2pm->D-ala) (middle of chain) + 0.000227 Triacylglycerol (tripentadecanoyl, n-C15:0) + 0.083227 UDP-N-acetyl-D-glucosamine + 0.005397 Riboflavin + 0.087643 Trehalose + 0.004185 mycothiol (reduced) → 0.24968 UDP + 75.7 Phosphate + 0.635847 Diphosphate + 76.5855 H+ + 75.7 ADP in the cytoplasm. S. coelicolor biomass objective function - with 75.7 GAM estimate, no gene assigned.
- p-Cresol + p-Cresol → in the cytoplasm. Sink needed to allow p-Cresol to leave system, no gene assigned.
- 5'-deoxyribose + 5'-deoxyribose → in the cytoplasm. Sink needed to allow 5'-deoxyribose to leave system, no gene assigned.
- S-Adenosyl-4-methylthio-2-oxobutanoate + S-Adenosyl-4-methylthio-2-oxobutanoate → in the cytoplasm. Sink needed to allow S-Adenosyl-4-methylthio-2-oxobutanoate to leave system, no gene assigned.
- Dialuric acid + Dialuric acid → in the cytoplasm. Sink needed to allow dialuric acid to leave system, no gene assigned.
- 1,4-alpha-D-glucan + 1,4-alpha-D-glucan → in the extracellular. 1,4-alpha-D-glucan exchange, no gene assigned.
- 1,5-Diaminopentane + 1,5-Diaminopentane → in the extracellular. 1,5-Diaminopentane exchange, no gene assigned.
- 1-alpha-D-Galactosyl-myo-inositol + 1-alpha-D-Galactosyl-myo-inositol → in the extracellular. 1-alpha-D-Galactosyl-myo-inositol exchange, no gene assigned.
- 2',3'-Cyclic AMP + 2',3'-Cyclic AMP → in the extracellular. 2',3'-Cyclic AMP exchange, no gene assigned.
- 2',3'-Cyclic CMP + 2',3'-Cyclic CMP → in the extracellular. 2',3'-Cyclic CMP exchange, no gene assigned.
- 2',3'-Cyclic GMP + 2',3'-Cyclic GMP → in the extracellular. 2',3'-Cyclic GMP exchange, no gene assigned.
- 2',3'-Cyclic UMP + 2',3'-Cyclic UMP → in the extracellular. 2',3'-Cyclic UMP exchange, no gene assigned.
- meso-2,6-Diaminoheptanedioate + meso-2,6-Diaminoheptanedioate → in the extracellular. meso-2,6-Diaminoheptanedioate exchange, no gene assigned.
- 2-Dehydro-3-deoxy-D-gluconate + 2-Dehydro-3-deoxy-D-gluconate → in the extracellular. 2-Dehydro-3-deoxy-D-gluconate exchange, no gene assigned.
- 3'-AMP + 3'-AMP → in the extracellular. 3'-AMP exchange, no gene assigned.
- 3'-cmp + 3'-cmp → in the extracellular. 3'-cmp exchange, no gene assigned.
- 3'-GMP + 3'-GMP → in the extracellular. 3'-GMP exchange, no gene assigned.
- 3'-UMP + 3'-UMP → in the extracellular. 3'-UMP exchange, no gene assigned.
- 4-Aminobutanoate + 4-Aminobutanoate → in the extracellular. 4-Aminobutanoate exchange, no gene assigned.
- 5-Dehydro-D-gluconate + 5-Dehydro-D-gluconate → in the extracellular. 5-Dehydro-D-gluconate exchange, no gene assigned.
- 5-Methylthio-D-ribose + 5-Methylthio-D-ribose → in the extracellular. 5-Methylthio-D-ribose exchange, no gene assigned.
- D-Arabinitol + D-Arabinitol → in the extracellular. D-arabinitol transport via ABC system, no gene assigned.
- Acetate + Acetate → in the extracellular. Acetate exchange, no gene assigned.
- Acetaldehyde + Acetaldehyde → in the extracellular. Acetaldehyde exchange, no gene assigned.
- N-Acetyl-D-glucosamine + N-Acetyl-D-glucosamine → in the extracellular. N-Acetyl-D-glucosamine exchange, no gene assigned.
- O-Acetyl-L-serine + O-Acetyl-L-serine → in the extracellular. O-Acetyl-L-serine exchange, no gene assigned.
- Adenine + Adenine → in the extracellular. Adenine exchange, no gene assigned.
- Adenosine + Adenosine → in the extracellular. Adenosine exchange, no gene assigned.
- Agmatine + Agmatine → in the extracellular. Agmatine exchange, no gene assigned.
- 2-Oxoglutarate + 2-Oxoglutarate → in the extracellular. 2-Oxoglutarate exchange, no gene assigned.
- D-Alanyl-D-alanine + D-Alanyl-D-alanine → in the extracellular. D-Alanyl-D-alanine exchange, no gene assigned.
- beta-Alanine + beta-Alanine → in the extracellular. beta-Alanine exchange, no gene assigned.
- D-Alanine + D-Alanine → in the extracellular. D-Alanine exchange, no gene assigned.
- L-Alanine + L-Alanine → in the extracellular. L-Alanine exchange, no gene assigned.
- Allantoin + Allantoin → in the extracellular. Allantoin exchange, no gene assigned.
- AMP + AMP → in the extracellular. AMP exchange, no gene assigned.
- L-Arabinose + L-Arabinose → in the extracellular. L-Arabinose exchange, no gene assigned.
- L-Arginine + L-Arginine → in the extracellular. L-Arginine exchange, no gene assigned.
- L-Asparagine + L-Asparagine → in the extracellular. L-Asparagine exchange, no gene assigned.
- arsenite + arsenite → in the extracellular. arsenite exchange, no gene assigned.
- L-Aspartate + L-Aspartate → in the extracellular. L-Aspartate exchange, no gene assigned.
- (R)-3-Hydroxybutanoate + (R)-3-Hydroxybutanoate → in the extracellular. (R)-3-Hydroxybutanoate exchange, no gene assigned.
- Biotin + Biotin → in the extracellular. Biotin exchange, no gene assigned.
- Calcium + Calcium ⇌ in the extracellular. Calcium exchange, no gene assigned.
- Cobinamide + Cobinamide → in the extracellular. Cobinamide exchange, no gene assigned.
- Cob(I)alamin + Cob(I)alamin → in the extracellular. Cob(I)alamin exchange, no gene assigned.
- Cadmium + Cadmium → in the extracellular. Cadmium exchange, no gene assigned.
- calcium-dependent antibiotics 2b + calcium-dependent antibiotics 2b → in the extracellular. calcium-dependent antibiotics 2b exchange, no gene assigned.
- Cellobiose + Cellobiose → in the extracellular. cellobiose exchange, no gene assigned.
- Choline + Choline → in the extracellular. Choline exchange, no gene assigned.
- N,N'-diacetylchitobiose + N,N'-diacetylchitobiose → in the extracellular. chitobiose exchange, no gene assigned.
- Citrate + Citrate → in the extracellular. Citrate exchange, no gene assigned.
- Chloride + Chloride ⇌ in the extracellular. Chloride exchange, no gene assigned.
- CMP + CMP → in the extracellular. CMP exchange, no gene assigned.
- CO2 + CO2 ⇌ in the extracellular. CO2 exchange, no gene assigned.
- Co2+ + Co2+ ⇌ in the extracellular. Co2+ exchange, no gene assigned.
- Coelichelin (unloaded) + Coelichelin (unloaded) → in the extracellular. coelichelin exchange, no gene assigned.
- Cytosine + Cytosine → in the extracellular. Cytosine exchange, no gene assigned.
- Cu+ + Cu+ → in the extracellular. Cu+ exchange, no gene assigned.
- Cu2+ + Cu2+ ⇌ in the extracellular. Cu2+ exchange, no gene assigned.
- L-Cysteine + L-Cysteine → in the extracellular. L-Cysteine exchange, no gene assigned.
- Cytidine + Cytidine → in the extracellular. Cytidine exchange, no gene assigned.
- Deoxyadenosine + Deoxyadenosine → in the extracellular. Deoxyadenosine exchange, no gene assigned.
- dAMP + dAMP → in the extracellular. dAMP exchange, no gene assigned.
- dCMP + dCMP → in the extracellular. dCMP exchange, no gene assigned.
- Deoxycytidine + Deoxycytidine → in the extracellular. Deoxycytidine exchange, no gene assigned.
- Ferrioxamine B (unloaded) + Ferrioxamine B (unloaded) → in the extracellular. desferrioxamine B exchange, no gene assigned.
- Ferrioxamine E (unloaded) + Ferrioxamine E (unloaded) → in the extracellular. desferrioxamine E exchange, no gene assigned.
- dGMP + dGMP → in the extracellular. dGMP exchange, no gene assigned.
- Deoxyguanosine + Deoxyguanosine → in the extracellular. Deoxyguanosine exchange, no gene assigned.
- Dihydroxyacetone + Dihydroxyacetone → in the extracellular. Dihydroxyacetone exchange, no gene assigned.
- dIMP + dIMP → in the extracellular. dIMP exchange, no gene assigned.
- Deoxyinosine + Deoxyinosine → in the extracellular. Deoxyinosine exchange, no gene assigned.
- Deoxyribose + Deoxyribose → in the extracellular. Deoxyribose exchange, no gene assigned.
- dTMP + dTMP → in the extracellular. dTMP exchange, no gene assigned.
- dUMP + dUMP → in the extracellular. dUMP exchange, no gene assigned.
- Deoxyuridine + Deoxyuridine → in the extracellular. Deoxyuridine exchange, no gene assigned.
- Epimelibiose + Epimelibiose → in the extracellular. epimelibiose exchange, no gene assigned.
- Ethanolamine + Ethanolamine → in the extracellular. Ethanolamine exchange, no gene assigned.
- Ethanol + Ethanol → in the extracellular. Ethanol exchange, no gene assigned.
- Formaldehyde + Formaldehyde → in the extracellular. Formaldehyde exchange, no gene assigned.
- Fe2+ + Fe2+ ⇌ in the extracellular. Fe2+ exchange, no gene assigned.
- Fe3+ + Fe3+ ⇌ in the extracellular. Fe3+ exchange, no gene assigned.
- Ferricoelichelin + Ferricoelichelin → in the extracellular. ferricoelichelin exchange, no gene assigned.
- Ferrioxamine B + Ferrioxamine B → in the extracellular. ferrioxamine B exchange, no gene assigned.
- Ferrioxamine E + Ferrioxamine E → in the extracellular. ferrioxamine E exchange, no gene assigned.
- Formate + Formate → in the extracellular. Formate exchange, no gene assigned.
- D-Fructose + D-Fructose → in the extracellular. D-Fructose exchange, no gene assigned.
- Fumarate + Fumarate → in the extracellular. Fumarate exchange, no gene assigned.
- sn-Glycero-3-phosphocholine + sn-Glycero-3-phosphocholine → in the extracellular. sn-Glycero-3-phosphocholine exchange, no gene assigned.
- sn-Glycero-3-phosphoethanolamine + sn-Glycero-3-phosphoethanolamine → in the extracellular. sn-Glycero-3-phosphoethanolamine exchange, no gene assigned.
- Glycerophosphoglycerol + Glycerophosphoglycerol → in the extracellular. Glycerophosphoglycerol exchange, no gene assigned.
- sn-Glycero-3-phospho-1-inositol + sn-Glycero-3-phospho-1-inositol → in the extracellular. sn-Glycero-3-phospho-1-inositol exchange, no gene assigned.
- Glycerophosphoserine + Glycerophosphoserine → in the extracellular. Glycerophosphoserine exchange, no gene assigned.
- gamma-actinorhodin + gamma-actinorhodin → in the extracellular. gamma-actinorhodin exchange, no gene assigned.
- D-Galactose + D-Galactose → in the extracellular. D-Galactose exchange, no gene assigned.
- D-Galactonate + D-Galactonate → in the extracellular. D-Galactonate exchange, no gene assigned.
- Galactosylglycerol + Galactosylglycerol → in the extracellular. galactosylglycerol exchange, no gene assigned.
- D-Glucose + D-Glucose ⇌ in the extracellular. D-Glucose exchange, no gene assigned.
- D-Gluconate + D-Gluconate → in the extracellular. D-Gluconate exchange, no gene assigned.
- D-Glucarate + D-Glucarate → in the extracellular. D-Glucarate exchange, no gene assigned.
- L-Glutamine + L-Glutamine → in the extracellular. L-Glutamine exchange, no gene assigned.
- L-Glutamate + L-Glutamate → in the extracellular. L-Glutamate exchange, no gene assigned.
- Glycine + Glycine → in the extracellular. Glycine exchange, no gene assigned.
- D-Glyceraldehyde + D-Glyceraldehyde → in the extracellular. D-Glyceraldehyde exchange, no gene assigned.
- Glycine betaine + Glycine betaine → in the extracellular. Glycine betaine exchange, no gene assigned.
- Glycerol + Glycerol → in the extracellular. Glycerol exchange, no gene assigned.
- Glycerol 3-phosphate + Glycerol 3-phosphate → in the extracellular. Glycerol 3-phosphate exchange, no gene assigned.
- Glycolate + Glycolate → in the extracellular. Glycolate exchange, no gene assigned.
- (R)-Glycerate + (R)-Glycerate → in the extracellular. (R)-Glycerate exchange, no gene assigned.
- GMP + GMP → in the extracellular. GMP exchange, no gene assigned.
- Guanosine + Guanosine → in the extracellular. Guanosine exchange, no gene assigned.
- Guanine + Guanine → in the extracellular. Guanine exchange, no gene assigned.
- H+ + H+ ⇌ in the extracellular. H+ exchange, no gene assigned.
- H2O + H2O ⇌ in the extracellular. H2O exchange, no gene assigned.
- Hydrogen peroxide + Hydrogen peroxide → in the extracellular. Hydrogen peroxide exchange, no gene assigned.
- Hydrogen sulfide + Hydrogen sulfide → in the extracellular. Hydrogen sulfide exchange, no gene assigned.
- L-Histidine + L-Histidine → in the extracellular. L-Histidine exchange, no gene assigned.
- L-Homoserine + L-Homoserine → in the extracellular. L-Homoserine exchange, no gene assigned.
- L-Idonate + L-Idonate → in the extracellular. L-Idonate exchange, no gene assigned.
- L-Isoleucine + L-Isoleucine → in the extracellular. L-Isoleucine exchange, no gene assigned.
- IMP + IMP → in the extracellular. IMP exchange, no gene assigned.
- Indole + Indole → in the extracellular. Indole exchange, no gene assigned.
- myo-Inositol + myo-Inositol → in the extracellular. myo-Inositol exchange, no gene assigned.
- Inosine + Inosine → in the extracellular. Inosine exchange, no gene assigned.
- potassium + potassium ⇌ in the extracellular. K+ exchange, no gene assigned.
- D-Lactate + D-Lactate → in the extracellular. D-lactate exchange, no gene assigned.
- L-Lactate + L-Lactate → in the extracellular. L-Lactate exchange, no gene assigned.
- L-alanine-D-glutamate + L-alanine-D-glutamate → in the extracellular. L-alanine-D-glutamate exchange, no gene assigned.
- Lactose + Lactose → in the extracellular. Lactose exchange, no gene assigned.
- L-Leucine + L-Leucine → in the extracellular. L-Leucine exchange, no gene assigned.
- Lipoate + Lipoate → in the extracellular. Lipoate exchange, no gene assigned.
- L-Lysine + L-Lysine → in the extracellular. L-Lysine exchange, no gene assigned.
- L-Lyxose + L-Lyxose → in the extracellular. L-Lyxose exchange, no gene assigned.
- L-Malate + L-Malate → in the extracellular. L-Malate exchange, no gene assigned.
- Maltose + Maltose → in the extracellular. Maltose exchange, no gene assigned.
- Maltoheptaose + Maltoheptaose → in the extracellular. Maltoheptaose exchange, no gene assigned.
- Maltohexaose + Maltohexaose → in the extracellular. Maltohexaose exchange, no gene assigned.
- Maltopentaose + Maltopentaose → in the extracellular. Maltopentaose exchange, no gene assigned.
- Maltotriose + Maltotriose → in the extracellular. Maltotriose exchange, no gene assigned.
- Maltotetraose + Maltotetraose → in the extracellular. Maltotetraose exchange, no gene assigned.
- D-Mannose + D-Mannose → in the extracellular. D-Mannose exchange, no gene assigned.
- Melibiose + Melibiose → in the extracellular. Melibiose exchange, no gene assigned.
- Melibiitol + Melibiitol → in the extracellular. melibiitol exchange, no gene assigned.
- Methanol + Methanol → in the extracellular. methanol exchange, no gene assigned.
- L-Methionine + L-Methionine → in the extracellular. L-Methionine exchange, no gene assigned.
- magnesium + magnesium ⇌ in the extracellular. Mg exchange, no gene assigned.
- Mn2+ + Mn2+ ⇌ in the extracellular. Mn2+ exchange, no gene assigned.
- D-Mannitol + D-Mannitol → in the extracellular. D-Mannitol exchange, no gene assigned.
- Molybdate + Molybdate ⇌ in the extracellular. Molybdate exchange, no gene assigned.
- Nitrous oxide + Nitrous oxide → in the extracellular. Nitrous oxide exchange, no gene assigned.
- Sodium + Sodium ⇌ in the extracellular. Sodium exchange, no gene assigned.
- Nicotinate + Nicotinate → in the extracellular. Nicotinate exchange, no gene assigned.
- Ammonium + Ammonium ⇌ in the extracellular. Ammonia exchange, no gene assigned.
- nickel + nickel ⇌ in the extracellular. Ni2+ exchange, no gene assigned.
- NMN + NMN → in the extracellular. NMN exchange, no gene assigned.
- Nitric oxide + Nitric oxide → in the extracellular. Nitric oxide exchange, no gene assigned.
- Nitrite + Nitrite → in the extracellular. Nitrite exchange, no gene assigned.
- Nitrate + Nitrate → in the extracellular. Nitrate exchange, no gene assigned.
- O2 + O2 ⇌ in the extracellular. O2 exchange, no gene assigned.
- Ornithine + Ornithine → in the extracellular. Ornithine exchange, no gene assigned.
- Orotate + Orotate → in the extracellular. Orotate exchange, no gene assigned.
- Phenylacetaldehyde + Phenylacetaldehyde → in the extracellular. Phenylacetaldehyde exchange, no gene assigned.
- L-Phenylalanine + L-Phenylalanine → in the extracellular. L-Phenylalanine exchange, no gene assigned.
- Phosphate + Phosphate ⇌ in the extracellular. Phosphate exchange, no gene assigned.
- (R)-Pantothenate + (R)-Pantothenate → in the extracellular. (R)-Pantothenate exchange, no gene assigned.
- Propionate (n-C3:0) + Propionate (n-C3:0) → in the extracellular. Propionate exchange, no gene assigned.
- L-Proline + L-Proline → in the extracellular. L-Proline exchange, no gene assigned.
- Putrescine + Putrescine → in the extracellular. Putrescine exchange, no gene assigned.
- Pyridoxamine + Pyridoxamine → in the extracellular. Pyridoxamine exchange, no gene assigned.
- Pyridoxal + Pyridoxal → in the extracellular. Pyridoxal exchange, no gene assigned.
- Pyridoxine + Pyridoxine → in the extracellular. Pyridoxine exchange, no gene assigned.
- Pyruvate + Pyruvate → in the extracellular. Pyruvate exchange, no gene assigned.
- Raffinose + Raffinose → in the extracellular. raffinose exchange, no gene assigned.
- D-Ribose + D-Ribose → in the extracellular. D-Ribose exchange, no gene assigned.
- L-Rhamnose + L-Rhamnose → in the extracellular. L-Rhamnose exchange, no gene assigned.
- Salicin + Salicin → in the extracellular. Salicin exchange, no gene assigned.
- D-Sorbitol + D-Sorbitol → in the extracellular. D-Sorbitol exchange, no gene assigned.
- L-Serine + L-Serine → in the extracellular. L-Serine exchange, no gene assigned.
- Shikimate + Shikimate → in the extracellular. Shikimate exchange, no gene assigned.
- Sulfate + Sulfate ⇌ in the extracellular. Sulfate exchange, no gene assigned.
- Spermidine + Spermidine → in the extracellular. Spermidine exchange, no gene assigned.
- Succinate + Succinate → in the extracellular. Succinate exchange, no gene assigned.
- D-tartrate + D-tartrate → in the extracellular. D-tartrate exchange, no gene assigned.
- Taurine + Taurine → in the extracellular. Taurine exchange, no gene assigned.
- Thiamin + Thiamin → in the extracellular. Thiamin exchange, no gene assigned.
- L-Threonine + L-Threonine → in the extracellular. L-Threonine exchange, no gene assigned.
- Thymine + Thymine → in the extracellular. Thymine exchange, no gene assigned.
- Thymidine + Thymidine → in the extracellular. Thymidine exchange, no gene assigned.
- Trehalose + Trehalose → in the extracellular. Trehalose exchange, no gene assigned.
- L-Tryptophan + L-Tryptophan → in the extracellular. L-Tryptophan exchange, no gene assigned.
- tungstate + tungstate ⇌ in the extracellular. tungstate exchange, no gene assigned.
- L-Tyrosine + L-Tyrosine → in the extracellular. L-Tyrosine exchange, no gene assigned.
- UMP + UMP → in the extracellular. UMP exchange, no gene assigned.
- Uracil + Uracil → in the extracellular. Uracil exchange, no gene assigned.
- Urea + Urea → in the extracellular. Urea exchange, no gene assigned.
- Uridine + Uridine → in the extracellular. Uridine exchange, no gene assigned.
- L-Valine + L-Valine → in the extracellular. L-Valine exchange, no gene assigned.
- Vanillate + Vanillate → in the extracellular. Vanillate exchange, no gene assigned.
- Xanthine + Xanthine → in the extracellular. Xanthine exchange, no gene assigned.
- Xanthosine 5'-phosphate + Xanthosine 5'-phosphate → in the extracellular. Xanthosine 5'-phosphate exchange, no gene assigned.
- Xanthosine + Xanthosine → in the extracellular. Xanthosine exchange, no gene assigned.
- D-Xylose + D-Xylose → in the extracellular. D-Xylose exchange, no gene assigned.
- Xylitol + Xylitol → in the extracellular. Xylitol exchange, no gene assigned.
- Zinc + Zinc ⇌ in the extracellular. Zinc exchange, no gene assigned.

Subsystem: Exchange